Pathway: Folate transport and metabolism - Vreelandella neptunia MSP3
KEGG pathway half04981
Organism: Vreelandella neptunia MSP3 (Prokaryotes > Bacteria > other Gammaproteobacteria > Vreelandella)
The steps and any description are KEGG's general ones. This genome's genes are matched to them by orthology.
Only part of this genome's gene assignments is listed here.
Class: Organismal Systems > Digestive system

[Genes]
  QEN58_06435: dihydrofolate reductase [K00287; EC 1.5.1.3]
  metH (QEN58_09425): 5-methyltetrahydrofolate--homocysteine methyltransferase [K00548; EC 2.1.1.13]
  glyA (QEN58_02060): serine hydroxymethyltransferase [K00600; EC 2.1.2.1]
  glyA (QEN58_06035): serine hydroxymethyltransferase [K00600; EC 2.1.2.1]
